Cardiolipin Biosynthesis CL(14:0/20:3(11Z,14Z,17Z)/16:0/16:0) (SMP0201873)

Organism: Homo sapiens
Category: Metabolic

Summary
Cardiolipin (CL) is an important component of the inner mitochondrial membrane where it constitutes about 20% of the total lipid composition. It is essential for the optimal function of numerous enzymes that are involved in mitochondrial energy metabolism (Wikipedia). Cardiolipin biosynthesis occurs mainly in the mitochondria, but there also exists an alternative synthesis route for CDP-diacylglycerol that takes place in the endoplasmic reticulum. This second route may supplement this pathway. All membrane-localized enzymes are coloured dark green in the image. First, dihydroxyacetone phosphate (or glycerone phosphate) from glycolysis is used by the cytosolic enzyme glycerol-3-phosphate dehydrogenase [NAD(+)] to synthesize sn-glycerol 3-phosphate. Second, the mitochondrial outer membrane enzyme glycerol-3-phosphate acyltransferase esterifies an acyl-group to the sn-1 position of sn-glycerol 3-phosphate to form 1-acyl-sn-glycerol 3-phosphate (lysophosphatidic acid or LPA). Third, the enzyme 1-acyl-sn-glycerol-3-phosphate acyltransferase converts LPA into phosphatidic acid (PA or 1,2-diacyl-sn-glycerol 3-phosphate) by esterifying an acyl-group to the sn-2 position of the glycerol backbone. PA is then transferred to the inner mitochondrial membrane to continue cardiolipin synthesis. Fourth, magnesium-dependent phosphatidate cytidylyltransferase catalyzes the conversion of PA into CDP-diacylglycerol. Fifth, CDP-diacylglycerol--glycerol-3-phosphate 3-phosphatidyltransferase synthesizes phosphatidylglycerophosphate (PGP). Sixth, phosphatidylglycerophosphatase and protein-tyrosine phosphatase dephosphorylates PGP to form phosphatidylglycerol (PG). Last, cardiolipin synthase catalyzes the synthesis of cardiolipin by transferring a phosphatidyl group from a second CDP-diacylglycerol to PG. It requires a divalent metal cation cofactor.

Reactions among these elements
1. Dihydroxyacetone phosphate + NADH => Glycerol 3-phosphate + NAD; catalysed by Glycerol-3-phosphate dehydrogenase [NAD(+)], cytoplasmic (GPD1)
2. Tetradecanoyl-CoA  + Glycerol 3-phosphate => Coenzyme A + LysoPA(14:0/0:0); catalysed by Glycerol-3-phosphate acyltransferase (GPAM), glycerol-3-phosphate acyltransferase

Proteins
Glycerol-3-phosphate dehydrogenase [NAD(+)], cytoplasmic (GPD1, P21695); 1-Acyl-sn-glycerol-3-phosphate acyltransferase epsilon (AGPAT5, Q9NUQ2); Phosphatidate cytidylyltransferase 2 (CDS2, O95674); CDP-diacylglycerol--glycerol-3-phosphate 3-phosphatidyltransferase, mitochondrial (PGS1, Q32NB8); Phosphatidylglycerophosphatase and protein-tyrosine phosphatase 1 (PTPMT1, Q8WUK0); Cardiolipin synthase (CRLS1, Q9UJA2); Glycerol-3-phosphate acyltransferase

Genes in the diagram
GPAM

Metabolites
CDP-DG(16:0/16:0); Coenzyme A; Cytidine monophosphate; Cytidine triphosphate; Dihydroxyacetone phosphate; Eicosatrienoyl-CoA; Glycerol 3-phosphate; Hydrogen Ion; LysoPA(14:0/0:0); NAD; NADH; PG(16:0/16:0); Phosphate; Pyrophosphate; Tetradecanoyl-CoA ; Water

References
PMID 16678169, PMID 21173190, PMID 22409430, PMID 18238778, PMID 16460752, PMID 24549054, PMID 7772607, PMID 14702039, PMID 17974005